One subsystem of 1261065.4 (emmamglass/bacterialvaginosis_interactions), a genome-scale metabolic model of Gardnerella vaginalis JCP8070: 6 reactions and 5 genes.
The model file names no subsystems; reactions are grouped by the subsystem or pathway that their identifiers have in BiGG, VMH, KEGG or MetaCyc, so a group may be only a fragment of its pathway.
Gene identifiers with a prefix, such as psyt:DSAG12_03462, appear to be sequence matches in KEGG and can belong to other species.

- Ribose 1-phosphate + 5-FU -> 5-Fluorouridine + Phosphate in the cytosol. 5-fluorouridine:phosphate alpha-D-ribosyltransferase (EC 2.4.2.3), encoded by psyt:DSAG12_03462.
- 6-Methylmercaptopurine + PRPP <-> 6-Methylthioinosine-5'-monophosphate + PPi + H+ in the cytosol. 6-Methylthiopurine 5'-Monophosphate Ribonucleotide:Diphosphate Phospho-D-Ribosyltransferase (EC 2.4.2.8), encoded by gvg:HMPREF0421_20441.
- Mercaptopurine + PRPP <-> 6-Thioinosine 5'-monophosphate + PPi + H+ in the cytosol. 6-Thioinosine 5'-Monophosphate:Diphosphate Phospho-D-Ribosyltransferase (EC 2.4.2.8), encoded by gvg:HMPREF0421_20441.
- H2O + NAD + 6-Thioinosine 5'-monophosphate <-> 6-Thioxanthine 5'-monophosphate + NADH + H+ in the cytosol. 6-thioinosine 5'-monophosphate:NAD+ oxidoreductase (EC 1.1.1.205), encoded by gvg:HMPREF0421_20943 or gvh:HMPREF9231_0768.
- H2O + ATP + L-Glutamine + 6-Thioxanthine 5'-monophosphate <-> 6-Thioguanosine monophosphate + PPi + AMP + L-Glutamate + 3 H+ in the cytosol. 6-Thioxanthine 5'-Monophosphate:L-Glutamine Amido-Ligase (Amp-Forming) (EC 6.3.5.2), encoded by gvh:HMPREF9231_0973.
- Thioguanine + PRPP <-> 6-Thioguanosine monophosphate + PPi + H+ in the cytosol. 6-Thioguanosine Monophosphate:Diphosphate Phospho-D-Ribosyltransferase (EC 2.4.2.8), encoded by gvg:HMPREF0421_20441.

Subsystem: Drug metabolism - other enzymes